AGORA2 Streptococcus mutans TCI 70: Fatty acid oxidation
Organism: Streptococcus mutans TCI 70
11 reactions and 11 genes.

1. Acetyl Coenzyme A Carboxylase (ACCOAC), EC 6.4.1.2
   Acetyl-CoA + ATP + Bicarbonate => ADP + H+ + Malonyl-CoA + phosphate  (cytosol)
   Genes: K59_RS0104475

2. Malonyl Coenzyme A-Acp Transacylase (MCOATA), EC 2.3.1.85
   acyl carrier protein + Malonyl-CoA <=> CoA + Malonyl-[acyl-carrier protein]  (cytosol)
   Genes: K59_RS0105920 or K59_RS0107640 or WP_019322681.1 or K59_RS0105880

3. Acylcoa Hydrolase, Cis, Cis-11, 14-Eicosadienoyl Coenzyme A (CE4843HYDc)
   cis,cis-11,14-eicosadienoyl-CoA + H2O => CoA + Cis,Cis-11,14-Eicosadienoic Acid + H+  (cytosol)
   Genes: K59_RS0100515 or fghA [WP_002280272.1]

4. (13Z,16Z)-Docosadi-13,16-enoyl-CoA hydrolase (DCOAH)
   (13Z,16Z)-Docosadi-13,16-enoyl-CoA + H2O <=> CoA + 13,16-Docosadienoic acid + 2 H+  (cytosol)
   Genes: fghA [WP_002280272.1] or K59_RS0100515

5. fatty-acyl-ACP hydrolase (FA80ACPHi), EC 3.1.2.21
   H2O + Octanoyl-ACP (n-C8:0ACP) => acyl carrier protein + H+ + octanoate (n-C8:0)  (cytosol)
   Genes: fghA [WP_002280272.1] or K59_RS0100515

6. Acetyl Coenzyme A Acp Transacylase (ACOATA), EC 2.3.1.38
   acyl carrier protein + Acetyl-CoA <=> Acetyl-ACP + CoA  (cytosol)
   Genes: K59_RS0107655 and K59_RS0107630

7. fatty-acyl-ACP hydrolase (FAACPH)
   Decanoyl-ACP (n-C10:0ACP) + H2O <=> acyl carrier protein + caprate + H+  (cytosol)
   Genes: fghA [WP_002280272.1] or K59_RS0100515

8. Palmitoyl Coenzyme A Hydrolase (HMR_0366), EC 3.1.2.2
   clupanodonyl CoA + H2O => clupanodonic acid + CoA + H+  (cytosol)
   Genes: fghA [WP_002280272.1] or K59_RS0100515

9. Palmitoyl Coenzyme A Hydrolase (HMR_0382), EC 3.1.2.2
   11Z,14Z,17Z-Eicosatrienoyl Coenzyme A + H2O => 11,14,17-Eicosatrienoic acid + CoA + H+  (cytosol)
   Genes: fghA [WP_002280272.1] or K59_RS0100515

10. Palmitoyl Coenzyme A Hydrolase (HMR_0414), EC 3.1.2.2
   adrenyl coenzyme A + H2O => adrenic acid + CoA + H+  (cytosol)
   Genes: fghA [WP_002280272.1] or K59_RS0100515

11. Palmitoyl-CoA:retinol O-acyltransferase (PCOAAT)
   O2 + Palmitoyl-CoA (n-C16:0CoA) + All-trans-Retinol => Retinyl Palmitate + CoA + H2O  (cytosol)
   Genes: WP_019322576.1 or K59_RS0104565